One subsystem of 1196176.3 (emmamglass/PATHGENN), a genome-scale metabolic model of Listeria monocytogenes serotype 1/2a str. 88-0478: 4 reactions and 7 genes.
The model file names no subsystems; reactions are grouped by the subsystem or pathway that their identifiers have in BiGG, VMH, KEGG or MetaCyc, so a group may be only a fragment of its pathway.
Gene identifiers with a prefix, such as lmo:lmo1835, appear to be sequence matches in KEGG and can belong to other species.

- Carbamate + ATP <=> ADP + Carbamoylphosphate in the cytosol. ATP:carbamate phosphotransferase (EC 2.7.2.2), encoded by haxi:HAALTHF_04080n or lmo:lmo1835 or lmo:lmo1836 or lmo:lmo0039.
- Ethylnitronate + O2 + H+ + FMNH2 <=> H2O + FMN + Acetaldehyde + Nitrite in the cytosol. ethylnitronate:oxygen 2-oxidoreductase (nitrite-forming) (EC 1.13.12.16), encoded by amic:Ami3637_09295.
- Nitrite + 3 NADH + 4 H+ => NH4OH + H2O + 3 NAD in the cytosol. ammonium-hydroxide:NADP+ oxidoreductase (EC 1.7.1.4), encoded by tma:TM0754.
- N2 + 16 H2O + 16 ATP + 8 Reducedferredoxin <=> 16 ADP + 16 Phosphate + 2 NH3 + 6 H+ + 8 Oxidizedferredoxin + H2 in the cytosol. reduced ferredoxin:dinitrogen oxidoreductase (ATP-hydrolysing) (EC 1.18.6.1), encoded by cad:Curi_c03680.

Genes: haxi:HAALTHF_04080n, lmo:lmo1835, lmo:lmo1836, lmo:lmo0039, tma:TM0754, amic:Ami3637_09295, cad:Curi_c03680

Subsystem: Nitrogen metabolism